One subsystem of Lactobacillus delbrueckii subsp. bulgaricus ATCC BAA-365 (opencobra/cobratoolbox), a genome-scale metabolic model of Lactobacillus delbrueckii subsp. bulgaricus: 103 reactions and 117 genes.

1. Demand for ATP, Cytosolic
   ATP + H2O -> ADP + H+ + phosphate  (cytosol)

2. DNA replication
   -> DNA replication  (cytosol)
   Genes: (321956.5.peg.1 and 321956.5.peg.1002 and 321956.5.peg.1025 and 321956.5.peg.1076 and 321956.5.peg.1114 and 321956.5.peg.1137 and 321956.5.peg.12 and 321956.5.peg.1219 and 321956.5.peg.1306 and 321956.5.peg.1312 and 321956.5.peg.1322 and 321956.5.peg.2 and 321956.5.peg.365 and 321956.5.peg.366 and 321956.5.peg.5 and 321956.5.peg.6 and 321956.5.peg.634 and 321956.5.peg.684 and 321956.5.peg.685 and 321956.5.peg.781 and 321956.5.peg.782 and 321956.5.peg.8) or (321956.5.peg.1 and 321956.5.peg.1002 and 321956.5.peg.1025 and 321956.5.peg.1076 and 321956.5.peg.1114 and 321956.5.peg.1137 and 321956.5.peg.12 and 321956.5.peg.1219 and 321956.5.peg.1306 and 321956.5.peg.1312 and 321956.5.peg.2 and 321956.5.peg.365 and 321956.5.peg.366 and 321956.5.peg.5 and 321956.5.peg.6 and 321956.5.peg.634 and 321956.5.peg.684 and 321956.5.peg.685 and 321956.5.peg.691 and 321956.5.peg.781 and 321956.5.peg.782 and 321956.5.peg.8) or (321956.5.peg.1 and 321956.5.peg.1002 and 321956.5.peg.1025 and 321956.5.peg.1114 and 321956.5.peg.1137 and 321956.5.peg.12 and 321956.5.peg.1219 and 321956.5.peg.1306 and 321956.5.peg.1312 and 321956.5.peg.1322 and 321956.5.peg.2 and 321956.5.peg.365 and 321956.5.peg.366 and 321956.5.peg.5 and 321956.5.peg.6 and 321956.5.peg.634 and 321956.5.peg.676 and 321956.5.peg.684 and 321956.5.peg.685 and 321956.5.peg.781 and 321956.5.peg.782 and 321956.5.peg.8) or (321956.5.peg.1 and 321956.5.peg.1002 and 321956.5.peg.1025 and 321956.5.peg.1114 and 321956.5.peg.1137 and 321956.5.peg.12 and 321956.5.peg.1219 and 321956.5.peg.1306 and 321956.5.peg.1312 and 321956.5.peg.2 and 321956.5.peg.365 and 321956.5.peg.366 and 321956.5.peg.5 and 321956.5.peg.6 and 321956.5.peg.634 and 321956.5.peg.676 and 321956.5.peg.684 and 321956.5.peg.685 and 321956.5.peg.691 and 321956.5.peg.781 and 321956.5.peg.782 and 321956.5.peg.8)

3. Protein biosynthesis
   -> Protein biosynthesis  (cytosol)
   Genes: (321956.5.peg.1003 and 321956.5.peg.1004 and 321956.5.peg.1010 and 321956.5.peg.1077 and 321956.5.peg.1084 and 321956.5.peg.11 and 321956.5.peg.1103 and 321956.5.peg.1110 and 321956.5.peg.1126 and 321956.5.peg.1136 and 321956.5.peg.1151 and 321956.5.peg.1152 and 321956.5.peg.1195 and 321956.5.peg.1199 and 321956.5.peg.1200 and 321956.5.peg.1213 and 321956.5.peg.1214 and 321956.5.peg.1218 and 321956.5.peg.1259 and 321956.5.peg.1283 and 321956.5.peg.1331 and 321956.5.peg.1332 and 321956.5.peg.1337 and 321956.5.peg.1341 and 321956.5.peg.1347 and 321956.5.peg.1353 and 321956.5.peg.1470 and 321956.5.peg.1720 and 321956.5.peg.199 and 321956.5.peg.259 and 321956.5.peg.263 and 321956.5.peg.277 and 321956.5.peg.288 and 321956.5.peg.294 and 321956.5.peg.307 and 321956.5.peg.308 and 321956.5.peg.310 and 321956.5.peg.311 and 321956.5.peg.312 and 321956.5.peg.313 and 321956.5.peg.314 and 321956.5.peg.315 and 321956.5.peg.316 and 321956.5.peg.317 and 321956.5.peg.318 and 321956.5.peg.319 and 321956.5.peg.320 and 321956.5.peg.321 and 321956.5.peg.322 and 321956.5.peg.323 and 321956.5.peg.324 and 321956.5.peg.325 and 321956.5.peg.326 and 321956.5.peg.327 and 321956.5.peg.328 and 321956.5.peg.329 and 321956.5.peg.330 and 321956.5.peg.334 and 321956.5.peg.335 and 321956.5.peg.336 and 321956.5.peg.338 and 321956.5.peg.343 and 321956.5.peg.344 and 321956.5.peg.368 and 321956.5.peg.369 and 321956.5.peg.370 and 321956.5.peg.584 and 321956.5.peg.589 and 321956.5.peg.611 and 321956.5.peg.635 and 321956.5.peg.636 and 321956.5.peg.658 and 321956.5.peg.669 and 321956.5.peg.7 and 321956.5.peg.722 and 321956.5.peg.723 and 321956.5.peg.792 and 321956.5.peg.9 and 321956.5.peg.958) or (321956.5.peg.1003 and 321956.5.peg.1004 and 321956.5.peg.1010 and 321956.5.peg.1077 and 321956.5.peg.1084 and 321956.5.peg.11 and 321956.5.peg.1103 and 321956.5.peg.1110 and 321956.5.peg.1126 and 321956.5.peg.1136 and 321956.5.peg.1151 and 321956.5.peg.1152 and 321956.5.peg.1199 and 321956.5.peg.1200 and 321956.5.peg.1213 and 321956.5.peg.1214 and 321956.5.peg.1218 and 321956.5.peg.1259 and 321956.5.peg.1283 and 321956.5.peg.1331 and 321956.5.peg.1332 and 321956.5.peg.1337 and 321956.5.peg.1341 and 321956.5.peg.1347 and 321956.5.peg.1353 and 321956.5.peg.1470 and 321956.5.peg.1720 and 321956.5.peg.199 and 321956.5.peg.259 and 321956.5.peg.263 and 321956.5.peg.277 and 321956.5.peg.288 and 321956.5.peg.294 and 321956.5.peg.307 and 321956.5.peg.308 and 321956.5.peg.310 and 321956.5.peg.311 and 321956.5.peg.312 and 321956.5.peg.313 and 321956.5.peg.314 and 321956.5.peg.315 and 321956.5.peg.316 and 321956.5.peg.317 and 321956.5.peg.318 and 321956.5.peg.319 and 321956.5.peg.320 and 321956.5.peg.321 and 321956.5.peg.322 and 321956.5.peg.323 and 321956.5.peg.324 and 321956.5.peg.325 and 321956.5.peg.326 and 321956.5.peg.327 and 321956.5.peg.328 and 321956.5.peg.329 and 321956.5.peg.330 and 321956.5.peg.334 and 321956.5.peg.335 and 321956.5.peg.336 and 321956.5.peg.338 and 321956.5.peg.343 and 321956.5.peg.344 and 321956.5.peg.368 and 321956.5.peg.369 and 321956.5.peg.370 and 321956.5.peg.584 and 321956.5.peg.589 and 321956.5.peg.611 and 321956.5.peg.635 and 321956.5.peg.636 and 321956.5.peg.658 and 321956.5.peg.669 and 321956.5.peg.7 and 321956.5.peg.722 and 321956.5.peg.723 and 321956.5.peg.792 and 321956.5.peg.9)

4. RNA transcription
   -> RNA transcription  (cytosol)
   Genes: 321956.5.peg.1000 and 321956.5.peg.1001 and 321956.5.peg.1032 and 321956.5.peg.1074 and 321956.5.peg.1108 and 321956.5.peg.1115 and 321956.5.peg.1719 and 321956.5.peg.304 and 321956.5.peg.305 and 321956.5.peg.337 and 321956.5.peg.470 and 321956.5.peg.618 and 321956.5.peg.96 and 321956.5.peg.97

Boundary reactions, cytosol, both ways: 4,5-dihydroxy-2,3-pentanedione; Produced biomass.

Boundary reactions, extracellular space, both ways: acetate; acetaldehyde; 2-Oxoglutarate; D-alanine; L-alanine; L-alanyl-L-aspartate; L-alanyl-L-glutamine; L-alanyl-L-glutamate; L-alanylglycine; L-alanyl-L-histidine; L-alanyl-L-leucine; L-alanyl-L-threonine; L-argininium(1+); L-asparagine; L-aspartate(1-); Biotin; calcium(2+); Cadmium; cellobiose; L-cysteinylglycine; cholesterol; Chloride; carbon dioxide; Co2+; Coprostanol; Cu2+; L-cysteine; 2-deoxyadenosine; ethanol; Fe2+; Fe3+; Formate; D-Fructose; L-glutamine; L-glutamate(1-); Glycine; Glycyl-L-asparagine; Glycyl-L-aspartate; glycine betaine; Glycerol; Gly-Cys; Glycyl-L-glutamine; Glycyl-L-glutamate; Glycylleucine; Glycyl-L-methionine; Glycylphenylalanine; Glycylproline; Glycyl-L-tyrosine; proton; Water; Hg2+; L-histidine; Hypoxanthine; L-isoleucine; potassium; (R)-lactate; Lactose; L-leucine; L-lysinium(1+); (S)-malate(2-); Maltose; Maltohexaose; maltotriose; D-Mannose; D-Methionine; L-methionine; L-methionyl-L-alanine; L-methionine-R-sulfoxide; L-Methionine Sulfoxide; magnesium; Mn2+; Nicotinate; Ammonium; O2; Lead; L-phenylalanine; hydrogenphosphate; (R)-Pantothenate; L-proline; Putrescine; Pyridoxal; Riboflavin; D-glucitol; D-serine; L-serine; sulfate; Spermidine; Succinate; Thiamin; L-threonine; L-tryptophan; L-tyrosine; uracil; Urea; L-valine; Xanthine; Zinc.

Subsystem: Exchange/demand reaction